Pathway: Glycerolipid metabolism - Mycobacterium tuberculosis variant microti
KEGG pathway mmic00561
Organism: Mycobacterium tuberculosis variant microti (Prokaryotes > Bacteria > Actinomycetota > Mycobacterium)
Derived from the reference map by orthology, which does not show that the pathway is active here.
Class: Metabolism > Lipid metabolism

[Acylglycerol degradation (module M00098, complete in this genome)]
1. Triacylglycerol => 1,2-Diacyl-sn-glycerol. Triacylglycerol + H2O <=> 1,2-Diacyl-sn-glycerol + Fatty acid (R02250, EC 3.1.1.3). Catalysed by triacylglycerol lipase: RN08_3412.
2. 1,2-Diacyl-sn-glycerol => 1-Acylglycerol. 1,2-Diacyl-sn-glycerol + H2O <=> 1-Acylglycerol + Fatty acid (R02687, EC 3.1.1.3). Catalysed by triacylglycerol lipase: RN08_3412.
3. 1-Acylglycerol => Glycerol. 1-Acylglycerol + H2O <=> Glycerol + Fatty acid (R01351, EC 3.1.1.23). Catalysed by acylglycerol lipase: RN08_0207.

[Further reactions]
* sn-Glycerol 3-phosphate => 1-Acyl-sn-glycerol 3-phosphate. sn-Glycerol 3-phosphate + Acyl-CoA <=> 1-Acyl-sn-glycerol 3-phosphate + CoA (R00851, EC 2.3.1.15). Catalysed by glycerol-3-phosphate O-acyltransferase: RN08_1738, RN08_2747.
* 1-Acyl-sn-glycerol 3-phosphate => Phosphatidate. Phosphatidate + CoA <=> 1-Acyl-sn-glycerol 3-phosphate + Acyl-CoA (R02241, EC 2.3.1.51). Catalysed by 1-acyl-sn-glycerol-3-phosphate acyltransferase: RN08_2419.
* 1,2-Diacyl-sn-glycerol => Triacylglycerol. Triacylglycerol + CoA <=> 1,2-Diacyl-sn-glycerol + Acyl-CoA (R02251, EC 2.3.1.20). Catalysed by wax synthase / diacylglycerol O-acyltransferase: RN08_0252, RN08_0997, RN08_1592, RN08_1961, RN08_2531, RN08_2749, RN08_3399, RN08_3400, RN08_3450, RN08_3570, RN08_3719, RN08_3838, RN08_4119, RN08_4124; diacylglycerol O-acyltransferase / trehalose O-mycolyltransferase / mycolyltransferase Ag85: RN08_0149, RN08_2092, RN08_4198.
* sn-Glycerol 3-phosphate => Glycerol. sn-Glycerol 3-phosphate + H2O <=> Glycerol + Orthophosphate (R00841, EC 3.1.3.21). Catalysed by glycerol-1-phosphatase: RN08_1875.
* Glycerol => sn-Glycerol 3-phosphate. ATP + Glycerol <=> ADP + sn-Glycerol 3-phosphate (R00847, EC 2.7.1.30). Catalysed by glycerol kinase: RN08_4074.
* 1,2-Diacyl-sn-glycerol => Phosphatidate. ATP + 1,2-Diacyl-sn-glycerol <=> ADP + Phosphatidate (R02240, EC 2.7.1.107). Catalysed by diacylglycerol kinase (ATP): RN08_2501.
* D-Glyceraldehyde <=> D-Glycerate. D-Glyceraldehyde + NAD+ + H2O <=> D-Glycerate + NADH + H+ (R01752, EC 1.2.1.3). Catalysed by aldehyde dehydrogenase (NAD+): RN08_0168, RN08_0253, RN08_0857.
* D-Glycerate => 2-Phospho-D-glycerate. D-Glycerate + ATP <=> 2-Phospho-D-glycerate + ADP (R08572, EC 2.7.1.165). Catalysed by glycerate 2-kinase: RN08_2447.
* Glycerol <=> D-Glyceraldehyde. Glycerol + NADP+ <=> D-Glyceraldehyde + NADPH + H+ (R01041, EC 1.1.1.2). Catalysed by alcohol dehydrogenase (NADP+): RN08_3356.

[Compounds on the reference map, across all species]
UDP-glucose; Acyl-CoA; sn-Glycerol 3-phosphate; D-Glucose 1-phosphate; Glycerone phosphate; Glycerol; Fatty acid; Acyl-[acyl-carrier protein]; Glycerone; 3-Phospho-D-glycerate; D-Glycerate; Phosphatidate; Triacylglycerol; D-Glyceraldehyde; 2-Phospho-D-glycerate; 1,2-Diacyl-sn-glycerol; 1-Acyl-sn-glycerol 3-phosphate; 3-Hydroxypropanal; 1-Acylglycerol; Acyl phosphate; Propane-1,3-diol; 1,2-Diacyl-3-beta-D-galactosyl-sn-glycerol; 3-D-Glucosyl-1,2-diacylglycerol; 2-Acyl-3-O-(beta-D-galactosyl)-sn-glycerol; 1,2-Diacyl-3-[3-(alpha-D-N-acetylneuraminyl)-beta-D-galactosyl]-sn-glycerol; 3-beta-D-Galactosyl-sn-glycerol; Digalactosyl-diacylglycerol; Acyl1-monogalactosyl-diacylglycerol; Diglucosyldiacylglycerol; Glycerophosphoglycoglycerolipid; Lipoteichoic acid; 1,2-Diacyl-3-alpha-D-glucosyl-sn-glycerol; alpha-Kojibiosyldiacylglycerol; UDP-6-sulfoquinovose; Sulfoquinovosyldiacylglycerol; Glycerophosphoglycoglycerolipid; Lipoteichoic acid; 1,2-Diacyl-3-O-[beta-D-galactosyl-(1->6)-beta-D-galactosyl]-sn-glycerol

[Modules complete in this genome]
* Acylglycerol degradation (M00098)

[Related pathways]
* Glycolysis / Gluconeogenesis; Fatty acid degradation; Glycerophospholipid metabolism
